Pathway: Metabolic pathways - Streptococcus salivarius NCTC 8618 (part 2 of 4)
KEGG pathway strs01100
Organism: Streptococcus salivarius NCTC 8618 (Prokaryotes > Bacteria > Bacilli > Streptococcus)
Genes are placed on KEGG's reference pathway by orthology. The organism may not use every step.

Adenine ribonucleotide biosynthesis, IMP => ADP,ATP (module M00049, complete in this genome)
Step 2: N6-(1,2-Dicarboxyethyl)-AMP <=> AMP. N6-(1,2-Dicarboxyethyl)-AMP <=> Fumarate + AMP (R01083, EC 4.3.2.2). Catalysed by adenylosuccinate lyase: SSAL8618_00285.
Step 3: AMP <=> ADP. ATP + AMP <=> 2 ADP (R00127, EC 2.7.4.3). Catalysed by adenylate kinase: SSAL8618_09685.
Step 4: ADP <=> ATP. ATP + NDP <=> ADP + Nucleoside triphosphate (R00331, EC 2.7.4.6). Catalysed by nucleoside-diphosphate kinase: SSAL8618_05765.

C1-unit interconversion, prokaryotes (module M00140, complete in this genome)
Step 1: Tetrahydrofolate <=> 5,10-Methylenetetrahydrofolate. 5,10-Methylenetetrahydrofolate + Glycine + H2O <=> Tetrahydrofolate + L-Serine (R00945, EC 2.1.2.1). Catalysed by glycine hydroxymethyltransferase: glyA (SSAL8618_06190).
Step 2: 5,10-Methylenetetrahydrofolate <=> 5,10-Methenyltetrahydrofolate. 5,10-Methylenetetrahydrofolate + NADP+ <=> 5,10-Methenyltetrahydrofolate + NADPH (R01220, EC 1.5.1.5). Catalysed by methylenetetrahydrofolate dehydrogenase (NADP+) / methenyltetrahydrofolate cyclohydrolase: SSAL8618_03215.
Step 3: 5,10-Methenyltetrahydrofolate <=> 10-Formyltetrahydrofolate. 5,10-Methenyltetrahydrofolate + H2O <=> 10-Formyltetrahydrofolate + H+ (R01655, EC 3.5.4.9). Catalysed by methylenetetrahydrofolate dehydrogenase (NADP+) / methenyltetrahydrofolate cyclohydrolase: SSAL8618_03215.
Step 4: 10-Formyltetrahydrofolate <=> Tetrahydrofolate. Tetrahydrofolate + Formate + ATP <=> ADP + Orthophosphate + 10-Formyltetrahydrofolate (R00943, EC 6.3.4.3). Catalysed by formate--tetrahydrofolate ligase: SSAL8618_06095.

Coenzyme A biosynthesis, pantothenate => CoA (module M00120, complete in this genome)
Step 1: Pantothenate <=> D-4'-Phosphopantothenate. ATP + Pantothenate <=> ADP + D-4'-Phosphopantothenate (R03018, EC 2.7.1.33). Catalysed by type I pantothenate kinase: SSAL8618_06075.
Step 2: D-4'-Phosphopantothenate <=> (R)-4'-Phosphopantothenoyl-L-cysteine. CTP + D-4'-Phosphopantothenate + L-Cysteine <=> CMP + Diphosphate + (R)-4'-Phosphopantothenoyl-L-cysteine (R04231, EC 6.3.2.5). Catalysed by phosphopantothenate---cysteine ligase (CTP): SSAL8618_06100.
Step 3: (R)-4'-Phosphopantothenoyl-L-cysteine <=> Pantetheine 4'-phosphate. (R)-4'-Phosphopantothenoyl-L-cysteine <=> Pantetheine 4'-phosphate + CO2 (R03269, EC 4.1.1.36). Catalysed by phosphopantothenoylcysteine decarboxylase: SSAL8618_06105.
Step 4: Pantetheine 4'-phosphate <=> Dephospho-CoA. ATP + Pantetheine 4'-phosphate <=> Diphosphate + Dephospho-CoA (R03035, EC 2.7.7.3). Catalysed by pantetheine-phosphate adenylyltransferase: SSAL8618_08470.
Step 5: Dephospho-CoA <=> CoA. ATP + Dephospho-CoA <=> ADP + CoA (R00130, EC 2.7.1.24). Catalysed by dephospho-CoA kinase: SSAL8618_03260.

Leucine biosynthesis, 2-oxoisovalerate => 2-oxoisocaproate (module M00432, complete in this genome)
Step 1: 3-Methyl-2-oxobutanoic acid + Acetyl-CoA <=> alpha-Isopropylmalate. alpha-Isopropylmalate + CoA <=> Acetyl-CoA + 3-Methyl-2-oxobutanoic acid + H2O (R01213, EC 2.3.3.13). Catalysed by 2-isopropylmalate synthase: SSAL8618_04685.
Step 2: alpha-Isopropylmalate => (2R,3S)-3-Isopropylmalate. alpha-Isopropylmalate <=> 2-Isopropylmaleate + H2O (R03968, EC 4.2.1.33). Catalysed by 3-isopropylmalate/(R)-2-methylmalate dehydratase large subunit: SSAL8618_04700; 3-isopropylmalate/(R)-2-methylmalate dehydratase small subunit: SSAL8618_04705. Then: (2R,3S)-3-Isopropylmalate <=> 2-Isopropylmaleate + H2O (R04001, EC 4.2.1.33). Catalysed by 3-isopropylmalate/(R)-2-methylmalate dehydratase large subunit: SSAL8618_04700; 3-isopropylmalate/(R)-2-methylmalate dehydratase small subunit: SSAL8618_04705.
Step 3: (2R,3S)-3-Isopropylmalate <=> 4-Methyl-2-oxopentanoate. (2R,3S)-3-Isopropylmalate + NAD+ <=> (2S)-2-Isopropyl-3-oxosuccinate + NADH + H+ (R04426, EC 1.1.1.85). Catalysed by 3-isopropylmalate dehydrogenase: SSAL8618_04690. Then: 4-Methyl-2-oxopentanoate + CO2 <=> (2S)-2-Isopropyl-3-oxosuccinate (R01652). Non-enzymatic.

Fatty acid biosynthesis, initiation (module M00082, complete in this genome)
Step 1: Acetyl-CoA <=> Malonyl-CoA. ATP + Acetyl-CoA + HCO3- <=> ADP + Orthophosphate + Malonyl-CoA (R00742, EC 6.4.1.2). Catalysed by acetyl-CoA carboxylase, biotin carboxylase subunit: SSAL8618_02155; acetyl-CoA carboxylase carboxyl transferase subunit alpha: SSAL8618_02165; acetyl-CoA carboxylase carboxyl transferase subunit beta: SSAL8618_02160; acetyl-CoA carboxylase biotin carboxyl carrier protein: SSAL8618_02145.
Step 2: Malonyl-CoA <=> Malonyl-[acyl-carrier protein]. Malonyl-CoA + Acyl-carrier protein <=> CoA + Malonyl-[acyl-carrier protein] (R01626, EC 2.3.1.39). Catalysed by [acyl-carrier-protein] S-malonyltransferase: SSAL8618_02130.
Step 3: From the substrate of step 1: Acetyl-CoA <=> Acetyl-[acyl-carrier protein]. Reaction R01624. No gene is listed for this step.
Step 4: Acetyl-[acyl-carrier protein] + Malonyl-[acyl-carrier protein] <=> Acetoacetyl-[acp]. Reaction R04355 (SSAL8618_02140), as in step 1 of module M00083.
- Alternative to steps 3-4: Acetyl-CoA + Malonyl-[acyl-carrier protein] <=> Acetoacetyl-[acp]. Acetyl-CoA + Malonyl-[acyl-carrier protein] <=> Acetoacetyl-[acp] + CoA + CO2 (R10707, EC 2.3.1.180). Catalysed by 3-oxoacyl-[acyl-carrier-protein] synthase III: SSAL8618_02115.

dTDP-L-Rha biosynthesis, Glc-1P => dTDP-L-Rha (module M00793, complete in this genome)
Step 1: D-Glucose 1-phosphate <=> dTDP-glucose. dTTP + D-Glucose 1-phosphate <=> Diphosphate + dTDP-glucose (R02328, EC 2.7.7.24). Catalysed by glucose-1-phosphate thymidylyltransferase: SSAL8618_04405.
Step 2: dTDP-glucose <=> dTDP-4-oxo-6-deoxy-D-glucose. dTDP-glucose <=> dTDP-4-oxo-6-deoxy-D-glucose + H2O (R06513, EC 4.2.1.46). Catalysed by dTDP-glucose 4,6-dehydratase: SSAL8618_04415.
Step 3: dTDP-4-oxo-6-deoxy-D-glucose <=> dTDP-4-dehydro-beta-L-rhamnose (R06514, EC 5.1.3.13). Catalysed by dTDP-4-dehydrorhamnose 3,5-epimerase: SSAL8618_04410.
Step 4: dTDP-4-dehydro-beta-L-rhamnose <=> dTDP-L-rhamnose. dTDP-L-rhamnose + NADP+ <=> dTDP-4-dehydro-beta-L-rhamnose + NADPH + H+ (R02777, EC 1.1.1.133). Catalysed by dTDP-4-dehydrorhamnose reductase: SSAL8618_07580.

Glycogen biosynthesis, glucose-1P => glycogen/starch (module M00854, complete in this genome)
Step 1: D-Glucose 1-phosphate <=> UDP-glucose. UTP + D-Glucose 1-phosphate <=> Diphosphate + UDP-glucose (R00289, EC 2.7.7.9). Catalysed by UTP--glucose-1-phosphate uridylyltransferase: SSAL8618_09375.
Step 2: UDP-glucose <=> Amylose. Reaction R00292. No gene is listed for this step.
Step 3: From the substrate of step 1: D-Glucose 1-phosphate <=> ADP-glucose. ATP + D-Glucose 1-phosphate <=> Diphosphate + ADP-glucose (R00948, EC 2.7.7.27). Catalysed by glucose-1-phosphate adenylyltransferase: SSAL8618_07305, glgC (SSAL8618_07310).
Step 4: ADP-glucose <=> Amylose. ADP-glucose + Amylose <=> ADP + Amylose (R02421, EC 2.4.1.21). Catalysed by starch synthase: SSAL8618_07300.
Step 5: Amylose <=> Starch (R02110, EC 2.4.1.18). Catalysed by 1,4-alpha-glucan branching enzyme: SSAL8618_07315.

Serine biosynthesis, glycerate-3P => serine (module M00020, complete in this genome)
Step 1: 3-Phospho-D-glycerate <=> 3-Phosphonooxypyruvate. 3-Phospho-D-glycerate + NAD+ <=> 3-Phosphonooxypyruvate + NADH + H+ (R01513, EC 1.1.1.95). Catalysed by D-3-phosphoglycerate dehydrogenase / 2-oxoglutarate reductase: SSAL8618_07760.
Step 2: 3-Phosphonooxypyruvate <=> O-Phospho-L-serine. O-Phospho-L-serine + 2-Oxoglutarate <=> 3-Phosphonooxypyruvate + L-Glutamate (R04173, EC 2.6.1.52). Catalysed by phosphoserine aminotransferase: SSAL8618_07770.
Step 3: O-Phospho-L-serine <=> L-Serine. O-Phospho-L-serine + H2O <=> L-Serine + Orthophosphate (R00582, EC 3.1.3.3). Catalysed by phosphoserine phosphatase: SSAL8618_07715.

C10-C20 isoprenoid biosynthesis, bacteria (module M00364, complete in this genome)
Step 1: Dimethylallyl diphosphate + Isopentenyl diphosphate <=> Geranyl diphosphate. Dimethylallyl diphosphate + Isopentenyl diphosphate <=> Diphosphate + Geranyl diphosphate (R01658, EC 2.5.1.1). Catalysed by geranylgeranyl diphosphate synthase, type II: SSAL8618_04630.
Step 2: Geranyl diphosphate + Isopentenyl diphosphate <=> trans,trans-Farnesyl diphosphate. Geranyl diphosphate + Isopentenyl diphosphate <=> Diphosphate + trans,trans-Farnesyl diphosphate (R02003, EC 2.5.1.10). Catalysed by geranylgeranyl diphosphate synthase, type II: SSAL8618_04630.
Step 3: trans,trans-Farnesyl diphosphate + Isopentenyl diphosphate <=> Geranylgeranyl diphosphate. trans,trans-Farnesyl diphosphate + Isopentenyl diphosphate <=> Diphosphate + Geranylgeranyl diphosphate (R02061, EC 2.5.1.29). Catalysed by geranylgeranyl diphosphate synthase, type II: SSAL8618_04630.

Proline biosynthesis, glutamate => proline (module M00015, complete in this genome)
Step 1: L-Glutamate <=> L-Glutamyl 5-phosphate. ATP + L-Glutamate <=> ADP + L-Glutamyl 5-phosphate (R00239, EC 2.7.2.11). Catalysed by glutamate 5-kinase: SSAL8618_08715.
Step 2: L-Glutamyl 5-phosphate <=> L-Glutamate 5-semialdehyde. L-Glutamate 5-semialdehyde + Orthophosphate + NADP+ <=> L-Glutamyl 5-phosphate + NADPH + H+ (R03313, EC 1.2.1.41). Catalysed by glutamate-5-semialdehyde dehydrogenase: SSAL8618_08710.
Step 3: L-Glutamate 5-semialdehyde <=> (S)-1-Pyrroline-5-carboxylate. L-Glutamate 5-semialdehyde <=> (S)-1-Pyrroline-5-carboxylate + H2O (R03314). Non-enzymatic.
Step 4: (S)-1-Pyrroline-5-carboxylate <=> L-Proline. L-Proline + NADP+ <=> (S)-1-Pyrroline-5-carboxylate + NADPH + H+ (R01251, EC 1.5.1.2). Catalysed by pyrroline-5-carboxylate reductase: SSAL8618_09465.

Arginine biosynthesis, ornithine => arginine (module M00844, complete in this genome)
Step 1: Carbamoyl phosphate + L-Ornithine <=> L-Citrulline. Carbamoyl phosphate + L-Ornithine <=> Orthophosphate + L-Citrulline (R01398, EC 2.1.3.3). Catalysed by ornithine carbamoyltransferase: SSAL8618_03175.
Step 2: L-Citrulline + L-Aspartate <=> N-(L-Arginino)succinate. ATP + L-Citrulline + L-Aspartate <=> AMP + Diphosphate + N-(L-Arginino)succinate (R01954, EC 6.3.4.5). Catalysed by argininosuccinate synthase: SSAL8618_09270.
Step 3: N-(L-Arginino)succinate <=> L-Arginine + Fumarate. N-(L-Arginino)succinate <=> Fumarate + L-Arginine (R01086, EC 4.3.2.1). Catalysed by argininosuccinate lyase: SSAL8618_09265.

Cysteine biosynthesis, serine => cysteine (module M00021, complete in this genome)
Step 1: L-Serine <=> O-Acetyl-L-serine. L-Serine + Acetyl-CoA <=> O-Acetyl-L-serine + CoA (R00586, EC 2.3.1.30). Catalysed by serine O-acetyltransferase: SSAL8618_00570.
Step 2: O-Acetyl-L-serine + Hydrogen sulfide <=> L-Cysteine. O-Acetyl-L-serine + Hydrogen sulfide <=> L-Cysteine + Acetate (R00897, EC 2.5.1.47). Catalysed by cysteine synthase: SSAL8618_01990.

Phosphate acetyltransferase-acetate kinase pathway, acetyl-CoA => acetate (module M00579, complete in this genome)
Step 1: Acetyl-CoA <=> Acetyl phosphate. Acetyl-CoA + Orthophosphate <=> CoA + Acetyl phosphate (R00230, EC 2.3.1.8). Catalysed by phosphate acetyltransferase: eutD (SSAL8618_07470).
Step 2: Acetyl phosphate <=> Acetate. ATP + Acetate <=> ADP + Acetyl phosphate (R00315, EC 2.7.2.1). Catalysed by acetate kinase: SSAL8618_09490.

Glycogen degradation, glycogen => glucose-6P (module M00855, complete in this genome)
Step 1: Starch <=> D-Glucose 1-phosphate. Starch + Orthophosphate <=> Amylose + D-Glucose 1-phosphate (R02111, EC 2.4.1.1). Catalysed by glycogen phosphorylase: SSAL8618_07295; 4-alpha-glucanotransferase: SSAL8618_05395; pullulanase: SSAL8618_07320.
Step 2: D-Glucose 1-phosphate <=> D-Glucose 6-phosphate (R08639, EC 5.4.2.2). Catalysed by phosphoglucomutase: SSAL8618_06115.

UDP-Galf biosynthesis, UDP-Glc => UDP-Galf (module M01004, complete in this genome)
Step 1: UDP-glucose <=> UDP-alpha-D-galactose (R00291, EC 5.1.3.2). Catalysed by UDP-glucose 4-epimerase: SSAL8618_04880, SSAL8618_06895.
Step 2: UDP-alpha-D-galactose <=> UDP-alpha-D-galactofuranose (R00505, EC 5.4.99.9). Catalysed by UDP-galactopyranose mutase: SSAL8618_05200.

Tetrahydrofolate biosynthesis, GTP => THF (module M00126, partly present)
Step 1: GTP <=> Formamidopyrimidine nucleoside triphosphate. Reaction R00428 (SSAL8618_07835), as in step 1 of module M00988.
Step 2: Formamidopyrimidine nucleoside triphosphate <=> 2,5-Diaminopyrimidine nucleoside triphosphate. Reaction R05046 (SSAL8618_07835), as in step 2 of module M00988.
Step 3: 2,5-Diaminopyrimidine nucleoside triphosphate <=> 2,5-Diamino-6-(5'-triphosphoryl-3',4'-trihydroxy-2'-oxopentyl)-amino-4-oxopyrimidine. Reaction R05048 (SSAL8618_07835), as in step 3 of module M00988.
Step 4: 2,5-Diamino-6-(5'-triphosphoryl-3',4'-trihydroxy-2'-oxopentyl)-amino-4-oxopyrimidine <=> 7,8-Dihydroneopterin 3'-triphosphate. Reaction R04639 (SSAL8618_07835), as in step 4 of module M00988.
Step 5: 7,8-Dihydroneopterin 3'-triphosphate <=> Dihydroneopterin phosphate. Reaction R04638. No gene is listed for this step.
Step 6: Dihydroneopterin phosphate <=> 7,8-Dihydroneopterin. Reaction R04621. No gene is listed for this step.
Step 7: 7,8-Dihydroneopterin <=> 6-(Hydroxymethyl)-7,8-dihydropterin. 7,8-Dihydroneopterin <=> Glycolaldehyde + 6-(Hydroxymethyl)-7,8-dihydropterin (R03504, EC 4.1.2.25). Catalysed by 7,8-dihydroneopterin aldolase/epimerase/oxygenase: SSAL8618_07820.
Step 8: 6-(Hydroxymethyl)-7,8-dihydropterin <=> 6-Hydroxymethyl-7,8-dihydropterin diphosphate. ATP + 6-(Hydroxymethyl)-7,8-dihydropterin <=> AMP + 6-Hydroxymethyl-7,8-dihydropterin diphosphate (R03503, EC 2.7.6.3). Catalysed by 2-amino-4-hydroxy-6-hydroxymethyldihydropteridine diphosphokinase: SSAL8618_07815.
Step 9: From the product of step 7: 6-(Hydroxymethyl)-7,8-dihydropterin <=> Dihydropteroate. 6-(Hydroxymethyl)-7,8-dihydropterin + 4-Aminobenzoate <=> Dihydropteroate + H2O (R03066, EC 2.5.1.15). Catalysed by dihydropteroate synthase: SSAL8618_07830.
Step 10: From the product of step 8: 6-Hydroxymethyl-7,8-dihydropterin diphosphate <=> Dihydropteroate. 6-Hydroxymethyl-7,8-dihydropterin diphosphate + 4-Aminobenzoate <=> Diphosphate + Dihydropteroate (R03067, EC 2.5.1.15). Catalysed by dihydropteroate synthase: SSAL8618_07830.
Step 11: Dihydropteroate <=> Dihydrofolate. ATP + Dihydropteroate + L-Glutamate <=> ADP + Orthophosphate + Dihydrofolate (R02237, EC 6.3.2.12, 6.3.2.17). Catalysed by dihydrofolate synthase / folylpolyglutamate synthase: SSAL8618_02200, SSAL8618_07845.
Step 12: Dihydrofolate <=> Tetrahydrofolate. Tetrahydrofolate + NAD+ <=> Dihydrofolate + NADH + H+ (R00936, EC 1.5.1.3). Catalysed by dihydrofolate reductase: SSAL8618_03050. Alternatively: Tetrahydrofolate + NADP+ <=> Dihydrofolate + NADPH + H+ (R00939, EC 1.5.1.3). Catalysed by dihydrofolate reductase: SSAL8618_03050.

Lysine biosynthesis, succinyl-DAP pathway, aspartate => lysine (module M00016, partly present)
Step 1: L-Aspartate <=> 4-Phospho-L-aspartate. Reaction R00480 (SSAL8618_02095), as in step 1 of module M00017.
Step 2: 4-Phospho-L-aspartate <=> L-Aspartate 4-semialdehyde. Reaction R02291 (SSAL8618_06355), as in step 2 of module M00017.
Step 3: L-Aspartate 4-semialdehyde <=> (2S,4S)-4-Hydroxy-2,3,4,5-tetrahydrodipicolinate. L-Aspartate 4-semialdehyde + Pyruvate <=> (2S,4S)-4-Hydroxy-2,3,4,5-tetrahydrodipicolinate + H2O (R10147, EC 4.3.3.7). Catalysed by 4-hydroxy-tetrahydrodipicolinate synthase: SSAL8618_06350.
Step 4: (2S,4S)-4-Hydroxy-2,3,4,5-tetrahydrodipicolinate <=> 2,3,4,5-Tetrahydrodipicolinate. 2,3,4,5-Tetrahydrodipicolinate + NAD+ + H2O <=> (2S,4S)-4-Hydroxy-2,3,4,5-tetrahydrodipicolinate + NADH + H+ (R04198, EC 1.17.1.8). Catalysed by 4-hydroxy-tetrahydrodipicolinate reductase: SSAL8618_02270. Alternatively: 2,3,4,5-Tetrahydrodipicolinate + NADP+ + H2O <=> (2S,4S)-4-Hydroxy-2,3,4,5-tetrahydrodipicolinate + NADPH + H+ (R04199, EC 1.17.1.8). Catalysed by 4-hydroxy-tetrahydrodipicolinate reductase: SSAL8618_02270.
Step 5: 2,3,4,5-Tetrahydrodipicolinate <=> N-Succinyl-2-L-amino-6-oxoheptanedioate. Succinyl-CoA + 2,3,4,5-Tetrahydrodipicolinate + H2O <=> CoA + N-Succinyl-2-L-amino-6-oxoheptanedioate (R04365, EC 2.3.1.117). Catalysed by 2,3,4,5-tetrahydropyridine-2,6-dicarboxylate N-succinyltransferase: SSAL8618_09395.
Step 6: N-Succinyl-2-L-amino-6-oxoheptanedioate <=> N-Succinyl-LL-2,6-diaminoheptanedioate. N-Succinyl-LL-2,6-diaminoheptanedioate + 2-Oxoglutarate <=> N-Succinyl-2-L-amino-6-oxoheptanedioate + L-Glutamate (R04475, EC 2.6.1.17). Catalysed by acetylornithine/N-succinyldiaminopimelate aminotransferase: argD.
Step 7: N-Succinyl-LL-2,6-diaminoheptanedioate <=> LL-2,6-Diaminoheptanedioate. N-Succinyl-LL-2,6-diaminoheptanedioate + H2O <=> Succinate + LL-2,6-Diaminoheptanedioate (R02734, EC 3.5.1.18). Catalysed by succinyl-diaminopimelate desuccinylase: SSAL8618_01700.
Step 8: LL-2,6-Diaminoheptanedioate <=> meso-2,6-Diaminoheptanedioate. Reaction R02735. No gene is listed for this step.
Step 9: meso-2,6-Diaminoheptanedioate <=> L-Lysine. meso-2,6-Diaminoheptanedioate <=> L-Lysine + CO2 (R00451, EC 4.1.1.20). Catalysed by diaminopimelate decarboxylase: SSAL8618_01590.

Reductive pentose phosphate cycle (Calvin cycle) (module M00165, partly present)
Step 1: CO2 + D-Ribulose 1,5-bisphosphate <=> 3-Phospho-D-glycerate. Reaction R00024. No gene is listed for this step.
Step 2: 3-Phospho-D-glycerate <=> 3-Phospho-D-glyceroyl phosphate. Reaction R01512 (SSAL8618_09090), as in step 7 of module M00001.
Step 3: 3-Phospho-D-glyceroyl phosphate <=> D-Glyceraldehyde 3-phosphate. Reaction R01061 (SSAL8618_09100), as in step 6 of module M00001.
Step 4: D-Glyceraldehyde 3-phosphate <=> Glycerone phosphate. Reaction R01015 (SSAL8618_02640), as in step 5 of module M00001.
Step 5: D-Glyceraldehyde 3-phosphate + Glycerone phosphate <=> D-Fructose 1,6-bisphosphate. Reaction R01068 (SSAL8618_09645), as in step 4 of module M00001.
Step 6: D-Fructose 1,6-bisphosphate <=> D-Fructose 6-phosphate. Reaction R00762. No gene is listed for this step.
Step 7: D-Fructose 6-phosphate + D-Glyceraldehyde 3-phosphate <=> D-Erythrose 4-phosphate + D-Xylulose 5-phosphate (R01067, EC 2.2.1.1). Catalysed by transketolase: SSAL8618_02645.
Step 8: D-Erythrose 4-phosphate + Glycerone phosphate <=> Sedoheptulose 1,7-bisphosphate. Sedoheptulose 1,7-bisphosphate <=> Glycerone phosphate + D-Erythrose 4-phosphate (R01829, EC 4.1.2.13). Catalysed by fructose-bisphosphate aldolase, class II: SSAL8618_09645.
Step 9: From the product of step 7: D-Erythrose 4-phosphate + D-Fructose 6-phosphate <=> Sedoheptulose 7-phosphate + D-Glyceraldehyde 3-phosphate. Reaction R08575. No gene is listed for this step.
Step 10: From the product of step 8: Sedoheptulose 1,7-bisphosphate <=> Sedoheptulose 7-phosphate. Reaction R01845. No gene is listed for this step.
Step 11: Sedoheptulose 7-phosphate + D-Glyceraldehyde 3-phosphate <=> D-Ribose 5-phosphate + D-Xylulose 5-phosphate (R01641, EC 2.2.1.1). Catalysed by transketolase: SSAL8618_02645.
Step 12: D-Ribose 5-phosphate <=> D-Ribulose 5-phosphate (R01056, EC 5.3.1.6). Catalysed by ribose 5-phosphate isomerase A: SSAL8618_05095.
Step 13: From the product of step 11: D-Xylulose 5-phosphate <=> D-Ribulose 5-phosphate. D-Ribulose 5-phosphate <=> D-Xylulose 5-phosphate (R01529, EC 5.1.3.1). Catalysed by ribulose-phosphate 3-epimerase: SSAL8618_09140.
Step 14: D-Ribulose 5-phosphate <=> D-Ribulose 1,5-bisphosphate. Reaction R01523. No gene is listed for this step.

Lysine biosynthesis, acetyl-DAP pathway, aspartate => lysine (module M00525, partly present)
Step 1: L-Aspartate <=> 4-Phospho-L-aspartate. Reaction R00480 (SSAL8618_02095), as in step 1 of module M00017.
Step 2: 4-Phospho-L-aspartate <=> L-Aspartate 4-semialdehyde. Reaction R02291 (SSAL8618_06355), as in step 2 of module M00017.
Step 3: L-Aspartate 4-semialdehyde <=> (2S,4S)-4-Hydroxy-2,3,4,5-tetrahydrodipicolinate. Reaction R10147 (SSAL8618_06350), as in step 3 of module M00016.
Step 4: (2S,4S)-4-Hydroxy-2,3,4,5-tetrahydrodipicolinate <=> 2,3,4,5-Tetrahydrodipicolinate. Reaction R04198 (SSAL8618_02270), as in step 4 of module M00016. Alternatively: Reaction R04199 (SSAL8618_02270), as in step 4 of module M00016.
Step 5: 2,3,4,5-Tetrahydrodipicolinate <=> N-Acetyl-L-2-amino-6-oxopimelate. Reaction R04364. No gene is listed for this step.
Step 6: N-Acetyl-L-2-amino-6-oxopimelate <=> N6-Acetyl-LL-2,6-diaminoheptanedioate. N6-Acetyl-LL-2,6-diaminoheptanedioate + 2-Oxoglutarate <=> N-Acetyl-L-2-amino-6-oxopimelate + L-Glutamate (R04467, EC 2.6.1.-). Catalysed by aminotransferase: SSAL8618_00195.
Step 7: N6-Acetyl-LL-2,6-diaminoheptanedioate <=> LL-2,6-Diaminoheptanedioate. N6-Acetyl-LL-2,6-diaminoheptanedioate + H2O <=> Acetate + LL-2,6-Diaminoheptanedioate (R02733, EC 3.5.1.47). Catalysed by N-acetyldiaminopimelate deacetylase: SSAL8618_09390.
Step 8: LL-2,6-Diaminoheptanedioate <=> meso-2,6-Diaminoheptanedioate. Reaction R02735. No gene is listed for this step.
Step 9: meso-2,6-Diaminoheptanedioate <=> L-Lysine. Reaction R00451 (SSAL8618_01590), as in step 9 of module M00016.

De novo pyrimidine biosynthesis, glutamine (+ PRPP) => UMP (module M00051, partly present)
Step 1: L-Glutamine <=> Carbamoyl phosphate. 2 ATP + L-Glutamine + HCO3- + H2O <=> 2 ADP + Orthophosphate + L-Glutamate + Carbamoyl phosphate (R00575, EC 6.3.5.5). Catalysed by carbamoyl-phosphate synthase large subunit: SSAL8618_02830; carbamoyl-phosphate synthase small subunit: SSAL8618_02825.
Step 2: Carbamoyl phosphate <=> N-Carbamoyl-L-aspartate. Carbamoyl phosphate + L-Aspartate <=> Orthophosphate + N-Carbamoyl-L-aspartate (R01397, EC 2.1.3.2). Catalysed by aspartate carbamoyltransferase catalytic subunit: SSAL8618_02820.
Step 3: N-Carbamoyl-L-aspartate <=> (S)-Dihydroorotate. (S)-Dihydroorotate + H2O <=> N-Carbamoyl-L-aspartate (R01993, EC 3.5.2.3). Catalysed by dihydroorotase: SSAL8618_05290.
Step 4: (S)-Dihydroorotate <=> Orotate. (S)-Dihydroorotate + Fumarate <=> Orotate + Succinate (R01867, EC 1.3.98.1). Catalysed by dihydroorotate dehydrogenase (fumarate): SSAL8618_04675. Alternatively: (S)-Dihydroorotate + NAD+ <=> Orotate + H+ + NADH (R01869, EC 1.3.1.14). Catalysed by dihydroorotate dehydrogenase electron transfer subunit: SSAL8618_05575; dihydroorotate dehydrogenase (NAD+) catalytic subunit: SSAL8618_05570.
Step 5: Orotate + 5-Phospho-alpha-D-ribose 1-diphosphate <=> Orotidine 5'-phosphate. Orotidine 5'-phosphate + Diphosphate <=> Orotate + 5-Phospho-alpha-D-ribose 1-diphosphate (R01870, EC 2.4.2.10). Catalysed by orotate phosphoribosyltransferase: SSAL8618_05560.
Step 6: Orotidine 5'-phosphate <=> UMP. Orotidine 5'-phosphate <=> UMP + CO2 (R00965, EC 4.1.1.23). Catalysed by orotidine-5'-phosphate decarboxylase: SSAL8618_05565.

Shikimate pathway, phosphoenolpyruvate + erythrose-4P => chorismate (module M00022, partly present)
Step 1: Phosphoenolpyruvate + D-Erythrose 4-phosphate <=> 2-Dehydro-3-deoxy-D-arabino-heptonate 7-phosphate. Phosphoenolpyruvate + D-Erythrose 4-phosphate + H2O <=> 2-Dehydro-3-deoxy-D-arabino-heptonate 7-phosphate + Orthophosphate (R01826, EC 2.5.1.54). Catalysed by 3-deoxy-7-phosphoheptulonate synthase: SSAL8618_08850, SSAL8618_08855.
Step 2: 2-Dehydro-3-deoxy-D-arabino-heptonate 7-phosphate <=> 3-Dehydroquinate. 2-Dehydro-3-deoxy-D-arabino-heptonate 7-phosphate <=> 3-Dehydroquinate + Orthophosphate (R03083, EC 4.2.3.4). Catalysed by 3-dehydroquinate synthase: SSAL8618_03595.
Step 3: 3-Dehydroquinate <=> 3-Dehydroshikimate. 3-Dehydroquinate <=> 3-Dehydroshikimate + H2O (R03084, EC 4.2.1.10). Catalysed by 3-dehydroquinate dehydratase I: aroD (SSAL8618_03585).
Step 4: 3-Dehydroshikimate <=> Shikimate. Reaction R02413. No gene is listed for this step.
Step 5: Shikimate <=> Shikimate 3-phosphate. ATP + Shikimate <=> ADP + Shikimate 3-phosphate (R02412, EC 2.7.1.71). Catalysed by shikimate kinase: SSAL8618_03625.
Step 6: Shikimate 3-phosphate <=> 5-O-(1-Carboxyvinyl)-3-phosphoshikimate. Phosphoenolpyruvate + Shikimate 3-phosphate <=> Orthophosphate + 5-O-(1-Carboxyvinyl)-3-phosphoshikimate (R03460, EC 2.5.1.19). Catalysed by 3-phosphoshikimate 1-carboxyvinyltransferase: SSAL8618_03620.
Step 7: 5-O-(1-Carboxyvinyl)-3-phosphoshikimate <=> Chorismate. 5-O-(1-Carboxyvinyl)-3-phosphoshikimate <=> Chorismate + Orthophosphate (R01714, EC 4.2.3.5). Catalysed by chorismate synthase: SSAL8618_03600.

Pimeloyl-ACP biosynthesis, BioC-BioH pathway, malonyl-ACP => pimeloyl-ACP (module M00572, partly present)
Step 1: Malonyl-[acyl-carrier protein] <=> Malonyl-[acp] methyl ester. Reaction R09543. No gene is listed for this step.
Step 2: Malonyl-[acp] methyl ester <=> 3-Ketoglutaryl-[acp] methyl ester. Malonyl-[acp] methyl ester + Malonyl-[acyl-carrier protein] <=> 3-Ketoglutaryl-[acp] methyl ester + CO2 + Acyl-carrier protein (R10115, EC 2.3.1.179). Catalysed by 3-oxoacyl-[acyl-carrier-protein] synthase II: SSAL8618_02140.
Step 3: 3-Ketoglutaryl-[acp] methyl ester <=> 3-Hydroxyglutaryl-[acp] methyl ester. 3-Ketoglutaryl-[acp] methyl ester + NADPH + H+ <=> 3-Hydroxyglutaryl-[acp] methyl ester + NADP+ (R10116, EC 1.1.1.100). Catalysed by 3-oxoacyl-[acyl-carrier protein] reductase: SSAL8618_02135.
Step 4: 3-Hydroxyglutaryl-[acp] methyl ester <=> Enoylglutaryl-[acp] methyl ester. 3-Hydroxyglutaryl-[acp] methyl ester <=> Enoylglutaryl-[acp] methyl ester + H2O (R10117, EC 4.2.1.59). Catalysed by 3-hydroxyacyl-[acyl-carrier-protein] dehydratase: SSAL8618_02150.
Step 5: Enoylglutaryl-[acp] methyl ester <=> Glutaryl-[acp] methyl ester. Reaction R10118. No gene is listed for this step.
Step 6: Glutaryl-[acp] methyl ester <=> 3-Ketopimeloyl-[acp] methyl ester. Glutaryl-[acp] methyl ester + Malonyl-[acyl-carrier protein] <=> 3-Ketopimeloyl-[acp] methyl ester + CO2 + Acyl-carrier protein (R10119, EC 2.3.1.179). Catalysed by 3-oxoacyl-[acyl-carrier-protein] synthase II: SSAL8618_02140.
Step 7: 3-Ketopimeloyl-[acp] methyl ester <=> 3-Hydroxypimeloyl-[acp] methyl ester. 3-Ketopimeloyl-[acp] methyl ester + NADPH + H+ <=> 3-Hydroxypimeloyl-[acp] methyl ester + NADP+ (R10120, EC 1.1.1.100). Catalysed by 3-oxoacyl-[acyl-carrier protein] reductase: SSAL8618_02135.
Step 8: 3-Hydroxypimeloyl-[acp] methyl ester <=> Enoylpimeloyl-[acp] methyl ester. 3-Hydroxypimeloyl-[acp] methyl ester <=> Enoylpimeloyl-[acp] methyl ester + H2O (R10121, EC 4.2.1.59). Catalysed by 3-hydroxyacyl-[acyl-carrier-protein] dehydratase: SSAL8618_02150.
Step 9: Enoylpimeloyl-[acp] methyl ester <=> Pimeloyl-[acyl-carrier protein] methyl ester. Reaction R10122. No gene is listed for this step.
Step 10: Pimeloyl-[acyl-carrier protein] methyl ester <=> Pimeloyl-[acyl-carrier protein]. Reaction R09725. No gene is listed for this step.

C5 isoprenoid biosynthesis, mevalonate pathway (module M00095, partly present)
Step 1: Acetyl-CoA <=> Acetoacetyl-CoA. Reaction R00238. No gene is listed for this step.
Step 2: Acetoacetyl-CoA + Acetyl-CoA <=> (S)-3-Hydroxy-3-methylglutaryl-CoA. (S)-3-Hydroxy-3-methylglutaryl-CoA + CoA <=> Acetyl-CoA + H2O + Acetoacetyl-CoA (R01978, EC 2.3.3.10). Catalysed by hydroxymethylglutaryl-CoA synthase: SSAL8618_03040.
Step 3: (S)-3-Hydroxy-3-methylglutaryl-CoA <=> (R)-Mevalonate. Reaction R02082. No gene is listed for this step.
Step 4: (R)-Mevalonate <=> (R)-5-Phosphomevalonate. ATP + (R)-Mevalonate <=> ADP + (R)-5-Phosphomevalonate (R02245, EC 2.7.1.36). Catalysed by mevalonate kinase: SSAL8618_02940.
Step 5: (R)-5-Phosphomevalonate <=> (R)-5-Diphosphomevalonate. ATP + (R)-5-Phosphomevalonate <=> ADP + (R)-5-Diphosphomevalonate (R03245, EC 2.7.4.2). Catalysed by phosphomevalonate kinase: SSAL8618_02950.
Step 6: (R)-5-Diphosphomevalonate <=> Isopentenyl diphosphate. ATP + (R)-5-Diphosphomevalonate <=> ADP + Orthophosphate + Isopentenyl diphosphate + CO2 (R01121, EC 4.1.1.33). Catalysed by diphosphomevalonate decarboxylase: SSAL8618_02945.
Step 7: Isopentenyl diphosphate <=> Dimethylallyl diphosphate (R01123, EC 5.3.3.2). Catalysed by isopentenyl-diphosphate Delta-isomerase: SSAL8618_02955.

Adenine ribonucleotide degradation, AMP => Urate (module M00958, partly present)
Step 1: AMP <=> IMP. Reaction R00181. No gene is listed for this step.
Step 2: IMP <=> Inosine. IMP + H2O <=> Inosine + Orthophosphate (R01126, EC 3.1.3.5). Catalysed by 2',3'-cyclic-nucleotide 2'-phosphodiesterase / 3'-nucleotidase / 5'-nucleotidase: SSAL8618_05540.
Step 3: From the substrate of step 1: AMP <=> Adenosine. AMP + H2O <=> Adenosine + Orthophosphate (R00183, EC 3.1.3.5). Catalysed by 2',3'-cyclic-nucleotide 2'-phosphodiesterase / 3'-nucleotidase / 5'-nucleotidase: SSAL8618_05540.
Step 4: Adenosine <=> Inosine. Adenosine + H2O <=> Inosine + Ammonia (R01560, EC 3.5.4.4). Catalysed by adenosine deaminase: SSAL8618_06215.
Step 5: Inosine <=> Hypoxanthine. Inosine + Orthophosphate <=> Hypoxanthine + alpha-D-Ribose 1-phosphate (R01863, EC 2.4.2.1). Catalysed by purine-nucleoside phosphorylase: SSAL8618_05110; purine-nucleoside phosphorylase: SSAL8618_05130.
Step 6: Hypoxanthine <=> Xanthine. Reaction R01768 or R01769. No gene is listed for this step.
Step 7: Xanthine <=> Urate. Reaction R02103 or R02107. No gene is listed for this step.

Phenylalanine biosynthesis, chorismate => phenylpyruvate => phenylalanine (module M00024, partly present)
Step 1: Chorismate <=> Prephenate (R01715, EC 5.4.99.5). Catalysed by chorismate mutase: SSAL8618_04785.
Step 2: Prephenate <=> Phenylpyruvate. Prephenate <=> Phenylpyruvate + H2O + CO2 (R01373, EC 4.2.1.51). Catalysed by prephenate dehydratase: SSAL8618_03630.
Step 3: Phenylpyruvate <=> L-Phenylalanine. L-Phenylalanine + 2-Oxoglutarate <=> Phenylpyruvate + L-Glutamate (R00694, EC 2.6.1.9). Catalysed by histidinol-phosphate aminotransferase: SSAL8618_04465.

Tyrosine biosynthesis, chorismate => HPP => tyrosine (module M00025, partly present)
Step 1: Chorismate <=> Prephenate. Reaction R01715 (SSAL8618_04785), as in step 1 of module M00024.
Step 2: Prephenate <=> 3-(4-Hydroxyphenyl)pyruvate. Prephenate + NAD+ <=> 3-(4-Hydroxyphenyl)pyruvate + CO2 + NADH + H+ (R01728, EC 1.3.1.12). Catalysed by prephenate dehydrogenase: SSAL8618_03605.
Step 3: 3-(4-Hydroxyphenyl)pyruvate <=> L-Tyrosine. L-Tyrosine + 2-Oxoglutarate <=> 3-(4-Hydroxyphenyl)pyruvate + L-Glutamate (R00734, EC 2.6.1.9). Catalysed by histidinol-phosphate aminotransferase: SSAL8618_04465.

Isoleucine biosynthesis, pyruvate => 2-oxobutanoate (module M00535, partly present)
Step 1: Pyruvate <=> (R)-2-Methylmalate. Reaction R07399. No gene is listed for this step.
Step 2: (R)-2-Methylmalate <=> 2-Methylmaleate. (R)-2-Methylmalate <=> 2-Methylmaleate + H2O (R03896, EC 4.2.1.35). Catalysed by 3-isopropylmalate/(R)-2-methylmalate dehydratase large subunit: SSAL8618_04700; 3-isopropylmalate/(R)-2-methylmalate dehydratase small subunit: SSAL8618_04705.
Step 3: 2-Methylmaleate <=> D-erythro-3-Methylmalate. 2-Methylmaleate + H2O <=> D-erythro-3-Methylmalate (R03898, EC 4.2.1.35). Catalysed by 3-isopropylmalate/(R)-2-methylmalate dehydratase large subunit: SSAL8618_04700; 3-isopropylmalate/(R)-2-methylmalate dehydratase small subunit: SSAL8618_04705.
Step 4: D-erythro-3-Methylmalate <=> 2-Oxobutanoate. 2-Oxobutanoate + CO2 + NADH + H+ <=> D-erythro-3-Methylmalate + NAD+ (R00994, EC 1.1.1.85). Catalysed by 3-isopropylmalate dehydrogenase: SSAL8618_04690.

Cysteine biosynthesis, methionine => cysteine (module M00609, partly present)
Step 1: L-Methionine <=> S-Adenosyl-L-methionine. Orthophosphate + Diphosphate + S-Adenosyl-L-methionine <=> ATP + L-Methionine + H2O (R00177, EC 2.5.1.6). Catalysed by S-adenosylmethionine synthetase: SSAL8618_04830.
Step 2: S-Adenosyl-L-methionine <=> S-Adenosyl-L-homocysteine. Reaction R10404. No gene is listed for this step.
Step 3: S-Adenosyl-L-homocysteine <=> S-Ribosyl-L-homocysteine. S-Adenosyl-L-homocysteine + H2O <=> S-Ribosyl-L-homocysteine + Adenine (R00194, EC 3.2.2.9). Catalysed by adenosylhomocysteine nucleosidase: SSAL8618_02980.
Step 4: S-Ribosyl-L-homocysteine <=> L-Homocysteine. S-Ribosyl-L-homocysteine <=> (S)-4,5-Dihydroxypentane-2,3-dione + L-Homocysteine (R01291, EC 4.4.1.21). Catalysed by S-ribosylhomocysteine lyase: SSAL8618_02170.
Step 5: L-Homocysteine <=> L-Cystathionine. Reaction R10305. No gene is listed for this step.
Step 6: L-Cystathionine <=> L-Cysteine. Reaction R01001. No gene is listed for this step.

Guanine ribonucleotide degradation, GMP => Urate (module M00959, partly present)
Step 1: GMP <=> Guanosine. GMP + H2O <=> Guanosine + Orthophosphate (R01227, EC 3.1.3.5). Catalysed by 2',3'-cyclic-nucleotide 2'-phosphodiesterase / 3'-nucleotidase / 5'-nucleotidase: SSAL8618_05540.
Step 2: Guanosine <=> Guanine. Guanosine + Orthophosphate <=> Guanine + alpha-D-Ribose 1-phosphate (R02147, EC 2.4.2.1). Catalysed by purine-nucleoside phosphorylase: SSAL8618_05110; purine-nucleoside phosphorylase: SSAL8618_05130.
Step 3: Guanine <=> Xanthine. Reaction R01676. No gene is listed for this step.
Step 4: Xanthine <=> Urate. Reaction R02103 or R02107. No gene is listed for this step.

Further reactions
- 3-Oxopropanoate <=> 3-Hydroxypropanoate. 3-Hydroxypropanoate + NADP+ <=> 3-Oxopropanoate + NADPH + H+ (R09289, EC 1.1.1.-). Catalysed by 3-hydroxy acid dehydrogenase / malonic semialdehyde reductase: SSAL8618_04050.
- Catechol <=> 2-Hydroxymuconate semialdehyde. Catechol + Oxygen <=> 2-Hydroxymuconate semialdehyde (R00816, EC 1.13.11.2). Catalysed by catechol 2,3-dioxygenase: SSAL8618_06825.
- 2-Hydroxymuconate <=> gamma-Oxalocrotonate (R03966, EC 5.3.2.6). Catalysed by 4-oxalocrotonate tautomerase: SSAL8618_05070.
- Acetaldehyde <=> Acetyl-CoA. Acetaldehyde + CoA + NAD+ <=> Acetyl-CoA + NADH + H+ (R00228, EC 1.2.1.10). Catalysed by acetaldehyde dehydrogenase / alcohol dehydrogenase: SSAL8618_09610.
- 4-Methylcatechol <=> 2-Hydroxy-5-methyl-cis,cis-muconic semialdehyde. 4-Methylcatechol + Oxygen <=> 2-Hydroxy-5-methyl-cis,cis-muconic semialdehyde (R05295, EC 1.13.11.2). Catalysed by catechol 2,3-dioxygenase: SSAL8618_06825.
- 2-Hydroxy-5-methyl-cis,cis-muconate <=> 2-Oxo-5-methyl-cis-muconate (R05389, EC 5.3.2.6). Catalysed by 4-oxalocrotonate tautomerase: SSAL8618_05070.
- Phosphoenolpyruvate <=> Oxaloacetate. Orthophosphate + Oxaloacetate <=> H2O + Phosphoenolpyruvate + CO2 (R00345, EC 4.1.1.31). Catalysed by phosphoenolpyruvate carboxylase: SSAL8618_04150.
